type IV lipoteichoic acid biosynthesis (S. pneumoniae) in Turicibacter sanguinis
Subsystem of Generated by homology with MetaCyc database (JunGeng/Microbiota-D3), a genome-scale metabolic model of Turicibacter sanguinis. It holds 5 reactions and 17 genes.

1. choline kinase (CHOLINE-KINASE-RXN), EC 2.7.1.32
   ATP + choline → ADP + phosphocholine + H+  (system)
   Genes: WP_055276217.1

2. choline-phosphate cytidylyltransferase;CTP:phosphocholine cytidylyltransferase;cholinephosphate cytidylyltransferase (2.7.7.15-RXN), EC 2.7.7.15
   CTP + phosphocholine + H+ → CDP-choline + diphosphate  (system)
   Genes: WP_055276217.1

3. polyisoprenyl-teichoic acid--peptidoglycan teichoic acid transferase (RXN-18049)
   1,2-Diacyl-3-O-(alpha-D-glucopyranosyl)-sn-glycerol + CPD-19330 → H+ + 3-O-{{[6-O-(choline-phospho)-N-acetyl-alpha-D-galactosaminyl]-(1->3)-[6-O-(choline-phospho)-N-acetyl-beta-D-galactosaminyl]-[6-O-(phosphoribitol)]-beta-D-glucosyl-(1->3)-2-acetamido-4-amino-2,4,6-trideoxy-beta-D-galactosyl}n-(1->3)-alpha-D-glucosyl}-1,2-diacylglycerol- + di-trans,octa-cis-undecaprenyl diphosphate  (system)
   Genes: WP_055275042.1

4. Rbo-P-Glc-AATGal-PP-undecaprenol N-acetyl-D-galactosamine transferase (RXN-18044)
   UDP-N-acetyl-alpha-D-galactosamine + (Rib-ol)-P-Glc-AATGal-PP-undecaprenol → GalNAc-(Rib-ol)-P-Glc-AATGal-PP-undecaprenol + H+ + UDP  (system)
   Genes: WP_055274755.1 or WP_055274756.1 or WP_055274758.1 or WP_055276810.1 or WP_055276812.1 or WP_055277356.1 or WP_055277361.1 or WP_055277367.1 or WP_055277369.1 or WP_055277371.1 or WP_082411247.1 or WP_082411249.1

5. GalNAc-Rbo-P-Glc-AATGal-PP-undecaprenol N-acetyl-D-galactosamine transferase (RXN-18045)
   UDP-N-acetyl-alpha-D-galactosamine + GalNAc-(Rib-ol)-P-Glc-AATGal-PP-undecaprenol → GalNAc-GalNAc-(Rib-ol)-P-Glc-AATGal-PP-undecaprenol + H+ + UDP  (system)
   Genes: WP_055275029.1 or WP_055276744.1 or WP_082411250.1